One subsystem of 1338 (emmaatlls/git_repository_emma), a genome-scale metabolic model of an organism or community that the file does not name: 5 reactions and 8 genes.
The model file names no subsystems; reactions are grouped by the subsystem or pathway that their identifiers have in BiGG, VMH, KEGG or MetaCyc, so a group may be only a fragment of its pathway.

1. Glutaminase, EC 1.4.1.13, 1.4.7.1, 3.5.1.2, 3.5.1.38, 4.3.3.6, 6.3.4.2, 6.3.5.2, 6.3.5.4, 6.3.5.5
   L-Glutamine + H2O => L-Glutamate + Ammonium  (cytosol)
   Genes: JHFHOD_02801 or JHFHOD_03930 or JHFHOD_04151
   Rhea 15889, 15890; KEGG R00256; MetaNetX MNXR100030

2. Glutamate Decarboxylase, EC 4.1.1.15
   L-Glutamate + H+ => 4-Aminobutanoate + CO2  (cytosol)
   Genes: JHFHOD_04752
   Rhea 17785, 17786; KEGG R00261; MetaNetX MNXR95942

3. Glutaminase, EC 1.4.1.13, 1.4.7.1, 3.5.1.2, 3.5.1.38, 4.3.3.6, 6.3.4.2, 6.3.5.2, 6.3.5.4, 6.3.5.5
   L-Glutamine + H2O => L-Glutamate + Ammonium  (periplasm)
   Genes: JHFHOD_03374
   Rhea 15889, 15890; KEGG R00256; MetaNetX MNXR100030

4. Glutamate synthase  NADH2, EC 1.4.1.14
   2-Oxoglutarate + L-Glutamine + H+ + NADH => 2 L-Glutamate + NAD+  (cytosol)
   Genes: JHFHOD_02101 or JHFHOD_02980
   Rhea 13753, 13754; KEGG R00093; MetaNetX MNXR100289

5. Glutamate synthase (NADPH), EC 1.4.1.13
   2-Oxoglutarate + L-Glutamine + H+ + NADPH => 2 L-Glutamate + NADP+  (cytosol)
   Genes: JHFHOD_02101 or JHFHOD_02980 or (JHFHOD_02979 and JHFHOD_02980)
   Rhea 15501, 15502; KEGG R00114; MetaNetX MNXR100291

Genes: JHFHOD_04752, JHFHOD_02801, JHFHOD_03930, JHFHOD_04151, JHFHOD_03374, JHFHOD_02101, JHFHOD_02980, JHFHOD_02979

Subsystem: Glutamate metabolism